all_models_refined (auz107/DS_Lab): Tetrahydramethanopterin Biosynthesis
Organism: Methanosarcina acetivorans
16 reactions.
The model file names no subsystems; reactions are grouped by the subsystem or pathway that their identifiers have in BiGG, VMH, KEGG or MetaCyc, so a group may be only a fragment of its pathway.

1. beta-ribofuranosylaminobenzene 5-phosphate synthase
   H+ + 5-Phospho-alpha-D-ribose 1-diphosphate + 4-Aminobenzoate => Diphosphate + CO2 + 4-(B-D-ribofuranosyl)aminobenzene 5'-phosphate  (cytosol)

2. 7,8 dihydropteroate synthase methanopterin
   4-(B-D-ribofuranosyl)aminobenzene 5'-phosphate + 6-hydroxymethyl-dihydropterin pyrophosphate => Diphosphate + 7,8-dihydropterin-6-ylmethyl-4-(B-D-ribofuranosyl) aminobenzene 5'-phosphate  (cytosol)

3. tetrahydromethanopterin synthesis reaction 9
   f420-2h2 + 7,8-dihydropterin-6-ylmethyl-4-(B-D-ribofuranosyl) aminobenzene 5'-phosphate => f420-2 + 7,8-dihydropterin-6-ylmethyl-1-(4-aminophenyl)-1-deoxy-D-ribitol 5'-phosphate  (cytosol)

4. tetrahydromethanopterin synthesis reaction 10
   H2O + 7,8-dihydropterin-6-ylmethyl-1-(4-aminophenyl)-1-deoxy-D-ribitol 5'-phosphate => Phosphate + 7,8-dihydropterin-6-ylmethyl-1-(4-aminophenyl)-1-deoxy-D-ribitol  (cytosol)

5. tetrahydromethanopterin synthesis reaction 11
   5-Phospho-alpha-D-ribose 1-diphosphate + 7,8-dihydropterin-6-ylmethyl-1-(4-aminophenyl)-1-deoxy-D-ribitol => Diphosphate + 7,8-dihydropterin-6-ylmethyl-1-(4-aminophenyl)-1-deoxy-5-[1-A-D-ribofuranosyl 5'-phosphate]-D-ribitol  (cytosol)

6. tetrahydromethanopterin synthesis reaction 12
   ATP C10H12N5O13P3 + 7,8-dihydropterin-6-ylmethyl-1-(4-aminophenyl)-1-deoxy-5-[1-A-D-ribofuranosyl 5'-phosphate]-D-ribitol => ADP C10H12N5O10P2 + 7,8-dihydropterin-6-ylmethyl-1-(4-aminophenyl)-1-deoxy-5-[1-A-D-ribofuranosyl 5'-diphosphate]-D-ribitol  (cytosol)

7. tetrahydromethanopterin synthesis reaction 13
   ATP C10H12N5O13P3 + 7,8-dihydropterin-6-ylmethyl-1-(4-aminophenyl)-1-deoxy-5-[1-A-D-ribofuranosyl 5'-diphosphate]-D-ribitol => ADP C10H12N5O10P2 + 7,8-dihydropterin-6-ylmethyl-1-(4-aminophenyl)-1-deoxy-5-[1-A-D-ribofuranosyl 5'-triphosphate]-D-ribitol  (cytosol)

8. tetrahydromethanopterin synthesis reaction 14
   7,8-dihydropterin-6-ylmethyl-1-(4-aminophenyl)-1-deoxy-5-[1-A-D-ribofuranosyl 5'-triphosphate]-D-ribitol + (S)-2-Hydroxyglutarate => Diphosphate + Didemethylated 7,8-dihydromethanopterin  (cytosol)

9. tetrahydromethanopterin synthesis reaction 15
   S-Adenosyl-L-methionine + Didemethylated 7,8-dihydromethanopterin => H+ + S-Adenosyl-L-homocysteine + Monomethylated 7,8-dihydromethanoterin  (cytosol)

10. tetrahydromethanopterin synthesis reaction 16
   S-Adenosyl-L-methionine + Monomethylated 7,8-dihydromethanoterin => H+ + S-Adenosyl-L-homocysteine + 7,8-dihydromethanopterin  (cytosol)

11. dihydromethanoterin reductase
   f420-2h2 + 7,8-dihydromethanopterin => f420-2 + 5,6,7,8-tetrahydromethanopterin  (cytosol)

12. tetrahydromethanopterin glutamate lyase ATP, EC 6.3.2.33
   glu-L + ATP C10H12N5O13P3 + 5,6,7,8-tetrahydromethanopterin => H+ + Phosphate + ADP C10H12N5O10P2 + Tetrahydrosarcinapterin  (cytosol)

13. tetrahydromethanopterin glutamate lyase GTP
   GTP C10H12N5O14P3 + glu-L + 5,6,7,8-tetrahydromethanopterin => GDP C10H12N5O11P2 + H+ + Phosphate + Tetrahydrosarcinapterin  (cytosol)

14. GTP cyclohydrolase III
   GTP C10H12N5O14P3 + 2 H2O => H+ + Formate + Triaminopyrimidine triphosphate  (cytosol)

15. triaminopyrimidine triphosphate phosphomutase
   Triaminopyrimidine triphosphate => Diphosphate + H2O + 7,8-dihydronepterin 2' :3'-cyclicphosphate  (cytosol)

16. 7,8-dihydronepterin 2  3-cyclicphosphate hydrolase
   H2O + 7,8-dihydronepterin 2' :3'-cyclicphosphate => H+ + Dihydroneopterin monophosphate  (cytosol)